Riboflavin metabolism in Desulfovibrio hydrothermalis AM13 = DSM 14728
Subsystem of Path2Models BMID000000142678, a genome-scale metabolic model of Desulfovibrio hydrothermalis AM13 = DSM 14728. It holds 9 reactions and 6 genes.
The model assigns no subsystems; reactions are grouped by the KEGG pathway of their KEGG reaction, so a group may be only a fragment of its pathway. Arrows are two-way because the pipeline did not curate directions.

1. ATP:FMN adenylyltransferase (MNXR55426_i), EC 2.7.7.2
   H(+) + ATP + flavin mononucleotide <-> diphosphate(3-) + FAD  (intracellular)
   Genes: DESAM_23140

2. GTP 7,8-8,9-dihydrolase (diphosphate-forming) (MNXR2835_i), EC 3.5.4.25
   3 H2O + GTP <-> 2 H(+) + diphosphate(3-) + formate + 2,5-diamino-4-hydroxy-6-(5-phosphonatoribosylamino)pyrimidine(3-)  (intracellular)
   Genes: DESAM_20250

3. 2,5-Diamino-6-hydroxy-4-(5-phosphoribosylamino)-pyrimidine 2-aminohydrolase (MNXR1583_i), EC 3.5.4.26
   H(+) + H2O + 2,5-diamino-4-hydroxy-6-(5-phosphonatoribosylamino)pyrimidine(3-) <-> NH4(+) + 5-amino-6-(5-phospho-D-ribosylamino)uracil  (intracellular)
   Genes: DESAM_20247

4. 5-amino-6-(5-phosphoribitylamino)uracil:NADP+ 1'-oxidoreductase (MNXR745_i), EC 1.1.1.193
   H(+) + 5-amino-6-(5-phospho-D-ribosylamino)uracil + NADPH <-> 5-amino-6-(5-phospho-D-ribitylamino)uracil + NADP(+)  (intracellular)
   Genes: DESAM_20247

5. D-ribulose 5-phosphate formate-lyase (L-3,4-dihydroxybutan-2-one 4-phosphate-forming) (MNXR55201_i), EC 4.1.99.12
   H(+) + 1-deoxy-L-glycero-tetrulose 4-phosphate + formate <-> D-ribulose 5-phosphate(2-)  (intracellular)
   Genes: DESAM_20250 or DESAM_22405

6. ATP:riboflavin 5'-phosphotransferase (MNXR55877_i), EC 2.7.1.26
   H(+) + flavin mononucleotide + ADP <-> riboflavin + ATP  (intracellular)
   Genes: DESAM_23140

7. 6,7-Dimethyl-8-(1-D-ribityl)lumazine:6,7-dimethyl-8-(1-D-ribityl)lumazine 2,3-butanediyltransferase (MNXR4584_i), EC 2.5.1.9
   H(+) + riboflavin + 5-amino-6-(D-ribitylamino)uracil <-> H(+) + 2 6,7-dimethyl-8-(1-D-ribityl)lumazine  (intracellular)
   Genes: DESAM_20248

8. 5-amino-6-(D-ribitylamino)uracil butanedionetransferase (MNXR55878_i), EC 2.5.1.78, 2.5.1.9
   H(+) + 6,7-dimethyl-8-(1-D-ribityl)lumazine + 2 H2O + phosphate <-> H(+) + 1-deoxy-L-glycero-tetrulose 4-phosphate + 5-amino-6-(D-ribitylamino)uracil  (intracellular)
   Genes: DESAM_20251

9. CTP:riboflavin 5'-phosphotransferase (MNXR57281_i), EC 2.7.1.161
   H(+) + CDP + flavin mononucleotide <-> riboflavin + CTP(3-)  (intracellular)
   Genes: DESAM_23140